# Vitamin B6 metabolism - Arthrobacter sp. NyZ413
KEGG pathway artn00750
Organism: Arthrobacter sp. NyZ413 (Prokaryotes > Bacteria > Actinomycetota > Arthrobacter)
Derived from the reference map by orthology, which does not show that the pathway is active here.
Class: Metabolism > Metabolism of cofactors and vitamins

## Reactions
  2-Oxo-3-hydroxy-4-phosphobutanoate <=> O-Phospho-4-hydroxy-L-threonine. O-Phospho-4-hydroxy-L-threonine + 2-Oxoglutarate <=> 2-Oxo-3-hydroxy-4-phosphobutanoate + L-Glutamate (R05085, EC 2.6.1.52). Catalysed by phosphoserine aminotransferase: serC (ABCW42_04565).
  D-Ribose 5-phosphate + D-Glyceraldehyde 3-phosphate + L-Glutamine => Pyridoxal phosphate. D-Ribose 5-phosphate + D-Glyceraldehyde 3-phosphate + L-Glutamine <=> Pyridoxal phosphate + L-Glutamate + 3 H2O + Orthophosphate (R10089, EC 4.3.3.6). Catalysed by pyridoxal 5'-phosphate synthase pdxS subunit: pdxS (ABCW42_10255); pyridoxal 5'-phosphate synthase pdxT subunit: pdxT (ABCW42_10270).
  O-Phospho-4-hydroxy-L-threonine => 4-Hydroxy-L-threonine. O-Phospho-4-hydroxy-L-threonine + H2O <=> 4-Hydroxy-L-threonine + Orthophosphate (R05086, EC 4.2.3.1). Catalysed by threonine synthase: thrC (ABCW42_13710).

## Modules complete in this genome
  Pyridoxal phosphate biosynthesis, R5P + glyceraldehyde-3P + glutamine => pyridoxal-P (M00916)
